AGORA2 Streptococcus pneumoniae GA47562: genome-scale metabolic model of Streptococcus pneumoniae GA47562 (version 2.01)
AGORA2 reconstructs the metabolism of human-associated microbes: drafts from KBase/ModelSEED refined with the DEMETER pipeline (Heinken et al. 2023, PMID 36658342).

The model has 1106 reactions, 948 metabolites and 636 genes. Metabolites by compartment: cytosol 804, extracellular space 144.

Subsystems (reactions, genes):
- Exchange/demand reaction: 157, 108
- Transport, extracellular: 144, 122
- Glycerophospholipid metabolism: 123, 16
- Fatty acid synthesis: 92, 3
- Nucleotide interconversion: 53, 24
- Cell wall biosynthesis: 51, 19
- Glycolysis/gluconeogenesis: 30, 29
- Folate metabolism: 23, 17
- Valine, leucine, and isoleucine metabolism: 22, 12
- Pyrimidine synthesis: 22, 15
- Ubiquinone and other terpenoid-quinone biosynthesis: 21, 0
- Methionine and cysteine metabolism: 20, 22
- Starch and sucrose metabolism: 20, 8
- Peptide metabolism: 18, 2
- Pentose phosphate pathway: 17, 16
- Pyruvate metabolism: 15, 18
- Arginine and proline metabolism: 14, 10
- Aminosugar metabolism: 13, 19
- Glycine, serine, alanine, and threonine metabolism: 12, 10
- Vitamin B12 metabolism: 11, 1
- Purine synthesis: 11, 9
- Vitamin B2 metabolism: 11, 9
- Phenylalanine metabolism: 11, 12
- NAD metabolism: 11, 9
- Galactose metabolism: 10, 15
- CoA synthesis: 9, 8
- Alanine and aspartate metabolism: 9, 12
- Terpenoid backbone biosynthesis: 9, 1
- Thiamine metabolism: 9, 12
- Lysine metabolism: 8, 8
- Tryptophan metabolism: 8, 10
- Plant polysaccharide degradation: 8, 1
- Purine catabolism: 7, 6
- Heme synthesis: 7, 2
- Pyrimidine catabolism: 7, 7
- Fructose and mannose metabolism: 7, 7
- Pentose and glucuronate interconversions: 6, 4
- Glutamate metabolism: 6, 5
- Glutathione metabolism: 5, 3
- Drug metabolism: 5, 3
- Squalene and cholesterol synthesis: 5, 5
- Vitamin B6 metabolism: 4, 5
- Nucleotide salvage pathway: 4, 4
- Reactions with no subsystem: 4, 5
- Urea cycle: 4, 2
- Tetrahydrobiopterin metabolism: 3, 2
- Cholesterol metabolism: 3, 2
- Hyaluronan metabolism: 3, 0
- Inositol phosphate metabolism: 3, 1
- Propanoate metabolism: 3, 4
- Glyoxylate and dicarboxylate metabolism: 3, 2
- Tyrosine metabolism: 3, 4
- Butanoate metabolism: 2, 5
- Fatty acid oxidation: 2, 3
- Citric acid cycle: 2, 0
- tRNA Charging: 2, 1
- ROS detoxification: 2, 2
- Benzoate degradation: 1, 1
- Ascorbate and aldarate metabolism: 1, 1
- Biotin metabolism: 1, 3
- Lipopolysaccharide biosynthesis: 1, 1
- Miscellaneous: 1, 1
- Biosynthesis of siderophore group nonribosomal peptides: 1, 1
- Oxidative phosphorylation: 1, 1
- Lipoate metabolism: 1, 1
- Others: 1, 2
- Sulfur metabolism: 1, 2
- Methane metabolism: 1, 0
- Unassigned: 1, 2